Putative Transporters in an organism or community that the file does not name
Subsystem of I2R16 (sirno/misosoup), a genome-scale metabolic model of an organism or community that the file does not name. It holds 3 reactions and 1 gene.
The model file names no subsystems; reactions are grouped by the subsystem or pathway that their identifiers have in BiGG, VMH, KEGG or MetaCyc, so a group may be only a fragment of its pathway.

1. Cyanate transport via proton symport (CYNTt2)
   Cyanate [extracellular space] + H+ [extracellular space] -> Cyanate [cytosol] + H+ [cytosol]

2. 3-hydroxycinnamic acid transport via proton symport, reversible (HCINNMt2r)
   3-hydroxycinnamic acid [extracellular space] + H+ [extracellular space] <-> 3-hydroxycinnamic acid [cytosol] + H+ [cytosol]
   Genes: SEED_fig_6666666_304747_peg_1970

3. 3-(3-hydroxyphenyl)propionate transport via proton symport, reversible (HPPPNt2r)
   3-(3-hydroxy-phenyl)propionate [extracellular space] + H+ [extracellular space] <-> 3-(3-hydroxy-phenyl)propionate [cytosol] + H+ [cytosol]
   Genes: SEED_fig_6666666_304747_peg_1970